32021.6 (emmamglass/PATHGENN): Glyoxylate and dicarboxylate metabolism
Organism: Campylobacter jejuni subsp. doylei
9 reactions and 19 genes.
The model file names no subsystems; reactions are grouped by the subsystem or pathway that their identifiers have in BiGG, VMH, KEGG or MetaCyc, so a group may be only a fragment of its pathway.
Identifiers like cjd:JJD26997_1824 are KEGG genes, often of other species, which seem to stand in for this genome's matching genes.

1. Phosphoglycolate Phosphatase, Glyoxysomal, EC 3.1.3.18
   2-Phosphoglycolate + H2O => Glycolate + Phosphate  (cytosol)
   Genes: cjd:JJD26997_1824 or cjd:JJD26997_0492

2. (S)-2-Hydroxy-Acid Oxidase, EC 1.1.3.15
   O2 + Glycolate => H2O2 + Glyoxalate  (cytosol)
   Genes: cjd:JJD26997_0798 or dao:Desac_0637 or cjd:JJD26997_0517 or ftq:RO31_1351 or dhd:Dhaf_0706

3. Glycolate dehydrogenase (NAD), EC 1.1.1.26, 1.1.1.29, 1.1.99.14
   NAD + Glycolate <=> NADH + Glyoxalate + H+  (cytosol)
   Genes: cjd:JJD26997_1584

4. 2-Keto-4-Hydroxyglutaric Aldolase, EC 4.1.3.16, 4.1.3.42
   4-Hydroxy-2-oxoglutarate <=> Pyruvate + Glyoxalate  (cytosol)
   Genes: cjd:JJD26997_1272

5. CAT, EC 1.11.1.21, 1.11.1.6
   2 H2O2 => 2 H2O + O2  (cytosol)
   Genes: cjd:JJD26997_0265

6. (2S)-ethylmalonyl-CoA epimerase, EC 5.1.99.1
   Ethylmalonyl-CoA <=> (2R)-ethylmalonyl-CoA  (cytosol)
   Genes: cjd:JJD26997_0422

7. Glycolaldehyde Dehydrogenase, EC 1.2.1.21
   H2O + NAD + Glycolaldehyde => NADH + 2 H+ + Glycolate  (cytosol)
   Genes: cjd:JJD26997_1445

8. Formyltetrahydrofolate Hydrolase, EC 3.5.1.10
   H2O + 10-Formyltetrahydrofolate <=> Formate + H+ + Tetrahydrofolate  (cytosol)
   Genes: cjd:JJD26997_1220

9. Nad+ Oxidoreductase, EC 1.17.1.9, 1.2.1.2
   NAD + Formate => NADH + CO2  (cytosol)
   Genes: cjd:JJD26997_1862 or chyo:CHH_1521 or ars:ADJ73_15355 or cjd:JJD26997_1861 or cjx:BN867_14820 or cjj:CJJ81176_1503

Genes: cjd:JJD26997_1824, cjd:JJD26997_0492, cjd:JJD26997_0265, cjd:JJD26997_0798, dao:Desac_0637, cjd:JJD26997_0517, ftq:RO31_1351, dhd:Dhaf_0706, cjd:JJD26997_1862, chyo:CHH_1521, ars:ADJ73_15355, cjd:JJD26997_1861, cjx:BN867_14820, cjj:CJJ81176_1503, cjd:JJD26997_0422, cjd:JJD26997_1445, cjd:JJD26997_1584, cjd:JJD26997_1272, cjd:JJD26997_1220